Lactobacillus paracasei subsp. paracasei Lpp125 (Tjmoutinho/Lactobacillus): Pentose and glucuronate interconversions
Organism: Lacticaseibacillus paracasei subsp. paracasei Lpp125
11 reactions and 15 genes.
The model file names no subsystems; reactions are grouped by the subsystem or pathway that their identifiers have in BiGG, VMH, KEGG or MetaCyc, so a group may be only a fragment of its pathway.

1. L-ribulose-5-phosphate 4-epimerase (rxn04082_c), EC 5.1.3.4
   L-ribulose-5-phosphate <-> D-Xylulose5-phosphate  (cytosol)
   Genes: 1256216_._3_._peg_._677

2. ATP:D-xylulose 5-phosphotransferase (rxn01199_c), EC 2.7.1.17
   ATP + D-Lyxulose <-> ADP + H+ + D-Xylulose5-phosphate  (cytosol)
   Genes: 1256216_._3_._peg_._1512 or 1256216_._3_._peg_._648

3. ATP:D-ribulose 5-phosphotransferase (rxn01114_c), EC 2.7.1.16, 2.7.1.47
   ATP + D-Ribulose <-> ADP + H+ + D-Ribulose5-phosphate  (cytosol)
   Genes: 1256216_._3_._peg_._1395

4. D-xylose aldose-ketose-isomerase (rxn01044_c), EC 5.3.1.5
   Xylose <-> D-Lyxulose  (cytosol)
   Genes: 1256216_._3_._peg_._2238 or 1256216_._3_._peg_._2702

5. UTP:alpha-D-glucose-1-phosphate uridylyltransferase (rxn00213_c), EC 2.7.7.9
   UTP + Glucose-1-phosphate <-> PPi + UDP-glucose  (cytosol)
   Genes: 1256216_._3_._peg_._2524

6. rxn05122 (rxn05122_c), EC 3.2.1.67
   H2O + Digalacturonate <-> 2 D-Galacturonate  (cytosol)
   Genes: 1256216_._3_._peg_._106

7. 2-Dehydro-3-deoxy-D-gluconate:NAD+ 5-oxidoreductase (rxn01124_c), EC 1.1.1.125, 1.1.1.127
   NAD + 2-keto-3-deoxygluconate <-> NADH + H+ + 2,5-Diketo-3-deoxy-D-gluconate  (cytosol)
   Genes: 1256216_._3_._peg_._2192 or 1256216_._3_._peg_._2192

8. L-ribulose-5-phosphate 3-epimerase (rxn02321_c), EC 5.-.-.-, 5.1.3.1, 5.1.3.22
   L-ribulose-5-phosphate <-> L-Xylulose 5-phosphate  (cytosol)
   Genes: 1256216_._3_._peg_._1795 or 1256216_._3_._peg_._278

9. L-Arabitol:NADP+ 1-oxidoreductase (rxn01291_c), EC 1.1.1.21
   NADP + L-Lyxitol <-> NADPH + H+ + L-Arabinose  (cytosol)
   Genes: 1256216_._3_._peg_._918

10. L-Arabinose aldose-ketose-isomerase (rxn01292_c), EC 5.3.1.4
   L-Arabinose <-> L-Ribulose  (cytosol)
   Genes: 1256216_._3_._peg_._1919

11. L-xylulose 1-phosphate glycolaldehyde-lyase (glycerone-phosphate-forming) (rxn01308_c), EC 4.1.2.19
   L-Xylulose 1-phosphate <-> Glycerone-phosphate + Glycolaldehyde  (cytosol)
   Genes: 1256216_._3_._peg_._658 or 1256216_._3_._peg_._861

Genes: 1256216_._3_._peg_._1512, 1256216_._3_._peg_._648, 1256216_._3_._peg_._677, 1256216_._3_._peg_._1395, 1256216_._3_._peg_._1919, 1256216_._3_._peg_._2238, 1256216_._3_._peg_._2702, 1256216_._3_._peg_._2524, 1256216_._3_._peg_._106, 1256216_._3_._peg_._2192, 1256216_._3_._peg_._1795, 1256216_._3_._peg_._278, 1256216_._3_._peg_._918, 1256216_._3_._peg_._658, 1256216_._3_._peg_._861